Nitrogen metabolism in an organism or community that the file does not name
Subsystem of ModelinRefCondition_3mob_c (bgoli/cbmpy-dev), a genome-scale metabolic model of an organism or community that the file does not name. It holds 5 reactions.
The model file names no subsystems; reactions are grouped by the subsystem or pathway that their identifiers have in BiGG, VMH, KEGG or MetaCyc, so a group may be only a fragment of its pathway.

1. ferredoxin-nitrate reductase (NAR_syn), EC 1.7.7.2
   2 H+ + 2 Reduced ferredoxin + Nitrate → H2O + 2 Oxidized ferredoxin + Nitric acid  (cytosol)

2. Ferredoxin-Nitrite Reductase (NOR_syn), EC 1.7.7.1
   8 H+ + 6 Reduced ferredoxin + Nitric acid → 2 H2O + Ammonium + 6 Oxidized ferredoxin  (cytosol)

3. Cyanate aminohydrolase (CYNTAH), EC 4.2.1.104
   3 H+ + Bicarbonate + Cyanate → 2 CO2 + Ammonium  (cytosol)

4. L-glutamate_ferredoxin oxidoreductase (GLMS_syn), EC 1.4.7.1
   2 H+ + 2-Oxoglutarate + L-Glutamine + 2 Reduced ferredoxin → 2 L-Glutamate + 2 Oxidized ferredoxin  (cytosol)

5. glycine cleavage system, cytosol (GLYCL_2), EC 1.4.4.2, 1.8.1.4, 2.1.2.10
   NADH + CO2 + Ammonium + 5,10-Methylenetetrahydrofolate → NAD+ + 5,6,7,8-Tetrahydrofolate + Glycine  (cytosol)